Transport in an organism or community that the file does not name (part 1 of 2)
Subsystem of SRR9220692.asm1 (Gibbons-Lab/2021_microbiome_course_data), a genome-scale metabolic model of an organism or community that the file does not name. It holds 162 reactions and 129 genes.
The model file names no subsystems; reactions are grouped by the subsystem or pathway that their identifiers have in BiGG, VMH, KEGG or MetaCyc, so a group may be only a fragment of its pathway.

1. 2 Phosphoglycolate transport inout via proton symport (2PGLYCt6)
   2-Phosphoglycolate [extracellular space] + H+ [extracellular space] ⇌ 2-Phosphoglycolate [cytosol] + H+ [cytosol]
   MetaNetX MNXR94822

2. 3 methylbutanoic acid transport H symport (3MBAt6)
   3 methylbutanoic acid [cytosol] + H+ [cytosol] ⇌ 3 methylbutanoic acid [extracellular space] + H+ [extracellular space]

3. MNXR68734 (4HBAt)
   4-Hydroxy-benzyl alcohol [extracellular space] ⇌ 4-Hydroxy-benzyl alcohol [cytosol]

4. Trans-4-Hydroxy-L-proline transport (transport mechanism unknown - evidence from biolog data) (4HPRO_LT_Et)
   Trans 4 Hydroxy L proline [extracellular space] ⇌ Trans 4 Hydroxy L proline [cytosol]

5. 5-Dehydro-D-gluconate transport (transport mechanism unknown - evidence from biolog data) (5DGLCN_Et)
   5-Dehydro-D-gluconate [extracellular space] ⇌ 5-Dehydro-D-gluconate [cytosol]

6. Acetoacetate transport (transport mechanism unknown - evidence from biolog data) (ACAC_Et)
   Acetoacetate [extracellular space] ⇌ Acetoacetate [cytosol]

7. N-Acetyl-D-glucosamine transport via PEP:Pyr PTS (ACGApts)
   N-Acetyl-D-glucosamine [extracellular space] + Phosphoenolpyruvate [cytosol] → N-Acetyl-D-glucosamine 6-phosphate [cytosol] + Pyruvate [cytosol]
   Genes: k141_17_103 or k141_17_306 or (k141_17_103 and k141_17_306)
   MetaNetX MNXR95253

8. Galactose transport via PTS (GALpts)
   D-Galactose [extracellular space] + Phosphoenolpyruvate [cytosol] ⇌ D-Galactose 6-phosphate [cytosol] + Pyruvate [cytosol]
   Genes: k141_17_103

9. L-alanine transport via ABC system (ALAabc)
   L-Alanine [extracellular space] + ATP [cytosol] + H2O [cytosol] → ADP [cytosol] + L-Alanine [cytosol] + H+ [cytosol] + Phosphate [cytosol]
   Genes: k141_19_126 or k141_19_127 or k141_19_349 or k141_20_2 or k141_20_3 or (k141_2_18 and k141_2_19 and k141_2_20 and k141_2_21)
   MetaNetX MNXR95703

10. Arbutin transport via PEPPyr PTS (ARBTpts)
   Arbutin [extracellular space] + Phosphoenolpyruvate [cytosol] → Arbutin 6-phosphate [cytosol] + Pyruvate [cytosol]
   Genes: k141_17_103 or (k141_17_103 and k141_17_306)
   Rhea 34943, 34944; MetaNetX MNXR95932

11. L-arabinose transport via ABC system (ARBabc), EC 3.6.3.17
   L-Arabinose [extracellular space] + ATP [cytosol] + H2O [cytosol] → ADP [cytosol] + L-Arabinose [cytosol] + H+ [cytosol] + Phosphate [cytosol]
   Genes: k141_20_7 and k141_23_72 and k141_3_21
   MetaNetX MNXR95935

12. L-arabinose transport via proton symport (ARBt2r)
   L-Arabinose [extracellular space] + H+ [extracellular space] → L-Arabinose [cytosol] + H+ [cytosol]
   Genes: k141_20_8 or k141_6_43
   MetaNetX MNXR95936

13. L-ascorbate transport via PEP:Pyr PTS (ASCBpts)
   L-Ascorbate [extracellular space] + Phosphoenolpyruvate [cytosol] → L-ascorbate-6-phosphate [cytosol] + Pyruvate [cytosol]
   Genes: k141_17_103 and k141_17_99

14. L-aspartate transport via ABC system (ASPabc), EC 3.6.3.21
   L-Aspartate [extracellular space] + ATP [cytosol] + H2O [cytosol] → ADP [cytosol] + L-Aspartate [cytosol] + H+ [cytosol] + Phosphate [cytosol]
   Genes: k141_19_126 or k141_19_127 or k141_19_349 or k141_20_2 or k141_20_3 or (k141_19_126 and k141_19_127) or (k141_19_128 and k141_9_17)
   Rhea 29039, 29040; MetaNetX MNXR96103

15. Beta Alanine transport in via proton symport (BALAt2r)
   Beta-Alanine [extracellular space] + H+ [extracellular space] → Beta-Alanine [cytosol] + H+ [cytosol]
   Genes: k141_23_58
   Rhea 29459, 29460; MetaNetX MNXR96212

16. Biotin ABC transporter (BTNt)
   ATP [cytosol] + Biotin [extracellular space] + H2O [cytosol] → ADP [cytosol] + Biotin [cytosol] + H+ [cytosol] + Phosphate [cytosol]
   Genes: k141_18_201

17. Calcium efflux  via ABC system (CA2abc1), EC 3.6.3.8
   ATP [cytosol] + Calcium [cytosol] + H2O [cytosol] → ADP [cytosol] + Calcium [extracellular space] + H+ [cytosol] + Phosphate [cytosol]
   Genes: k141_16_3
   Rhea 18105, 18106; MetaNetX MNXR96435

18. Cadmium transport out via ABC system (CD2abc1), EC 3.6.3.3, 3.6.3.46
   ATP [cytosol] + Cadmium [cytosol] + H2O [cytosol] → ADP [cytosol] + Cadmium [extracellular space] + H+ [cytosol] + Phosphate [cytosol]
   Genes: k141_14_22 or k141_15_67
   Rhea 12132, 12133; MetaNetX MNXR96495

19. Cellobiose transport via ATP transporter (CELLBabc)
   ATP [cytosol] + Cellobiose [extracellular space] + H2O [cytosol] → ADP [cytosol] + Cellobiose [cytosol] + H+ [cytosol] + Phosphate [cytosol]
   Genes: (k141_17_238 and k141_17_239) or (k141_17_237 and k141_17_238 and k141_17_241)
   MetaNetX MNXR96587

20. Choline transport via ABC system (CHLabc)
   ATP [cytosol] + Choline [extracellular space] + H2O [cytosol] → ADP [cytosol] + Choline [cytosol] + H+ [cytosol] + Phosphate [cytosol]
   Genes: k141_13_74 or k141_18_45
   Rhea 38715, 38716; MetaNetX MNXR96691

21. COAt
   CoA [extracellular space] ⇌ CoA [cytosol]
   MetaNetX MNXR96815

22. L-cysteine transport via ABC system (CYSabc), EC 3.6.3.21
   ATP [cytosol] + L-Cysteine [extracellular space] + H2O [cytosol] → ADP [cytosol] + L-Cysteine [cytosol] + H+ [cytosol] + Phosphate [cytosol]
   Genes: k141_19_126 or k141_19_127 or k141_19_349 or k141_20_2 or k141_20_3 or (k141_19_126 and k141_20_3)
   Rhea 29783, 29784; MetaNetX MNXR97025

23. D-alanine transport via proton symport (DALAt2r)
   D-Alanine [extracellular space] + H+ [extracellular space] → D-Alanine [cytosol] + H+ [cytosol]
   Genes: k141_15_96 or k141_17_6
   Rhea 28903, 28904; MetaNetX MNXR97135

24. Dextrin transport in via proton symport (DEXTRINt2)
   Dextrin [extracellular space] + H+ [extracellular space] → Dextrin [cytosol] + H+ [cytosol]
   MetaNetX MNXR97260

25. Dipeptide transport via ABC system  ala asp (DIPEPabc1)
   Ala L asp L [extracellular space] + ATP [cytosol] + H2O [cytosol] → ADP [cytosol] + Ala L asp L [cytosol] + H+ [cytosol] + Phosphate [cytosol]
   Genes: k141_13_118 and k141_13_91 and k141_17_238
   Rhea 37263, 37264; MetaNetX MNXR97467

26. Dipeptide transport via ABC system  gly glu (DIPEPabc10)
   ATP [cytosol] + Gly glu L [extracellular space] + H2O [cytosol] → ADP [cytosol] + Gly glu L [cytosol] + H+ [cytosol] + Phosphate [cytosol]
   Genes: k141_13_118 and k141_13_91 and k141_17_238
   MetaNetX MNXR97468

27. Dipeptide transport via ABC system  met ala (DIPEPabc12)
   ATP [cytosol] + H2O [cytosol] + Met L ala L C8H16N2O3S [extracellular space] → ADP [cytosol] + H+ [cytosol] + Met L ala L C8H16N2O3S [cytosol] + Phosphate [cytosol]
   Genes: k141_13_118 and k141_13_91 and k141_17_238
   MetaNetX MNXR97470

28. Dipeptide transport via ABC system  gly asp (DIPEPabc13)
   ATP [cytosol] + Gly asp L [extracellular space] + H2O [cytosol] → ADP [cytosol] + Gly asp L [cytosol] + H+ [cytosol] + Phosphate [cytosol]
   Genes: k141_13_118 and k141_13_91 and k141_17_238
   MetaNetX MNXR142734

29. Dipeptide transport via ABC system  gly pro L (DIPEPabc14)
   ATP [cytosol] + Gly pro L C7H12N2O3 [extracellular space] + H2O [cytosol] → ADP [cytosol] + Gly pro L C7H12N2O3 [cytosol] + H+ [cytosol] + Phosphate [cytosol]
   Genes: k141_13_118 and k141_13_91 and k141_17_238
   MetaNetX MNXR97472

30. Dipeptide transport via ABC system  cgly (DIPEPabc15)
   ATP [cytosol] + Cys Gly [extracellular space] + H2O [cytosol] → ADP [cytosol] + Cys Gly [cytosol] + H+ [cytosol] + Phosphate [cytosol]
   Genes: k141_13_118 and k141_13_91 and k141_17_238
   MetaNetX MNXR96656

31. Dipeptide transport via ABC system  ala glu (DIPEPabc3)
   Ala L glu L [extracellular space] + ATP [cytosol] + H2O [cytosol] → ADP [cytosol] + Ala L glu L [cytosol] + H+ [cytosol] + Phosphate [cytosol]
   Genes: k141_13_118 and k141_13_91 and k141_17_238
   MetaNetX MNXR97474

32. Dipeptide transport via ABC system  gly asn (DIPEPabc8)
   ATP [cytosol] + Gly asn L [extracellular space] + H2O [cytosol] → ADP [cytosol] + Gly asn L [cytosol] + H+ [cytosol] + Phosphate [cytosol]
   Genes: k141_13_118 and k141_13_91 and k141_17_238
   MetaNetX MNXR97479

33. 5-Deoxy-D-ribose transport by diffusion (DRIBtex_1)
   5'-deoxyribose [cytosol] → 5'-deoxyribose [extracellular space]

34. D-serine transport via proton symport (DSERt2)
   H+ [extracellular space] + D-Serine [extracellular space] → H+ [cytosol] + D-Serine [cytosol]
   Genes: k141_15_96 or k141_17_6
   MetaNetX MNXR97798

35. 1-deoxy-d-xyluose transport (DXYLUDtex)
   1-deoxy-D-xylulose [extracellular space] ⇌ 1-deoxy-D-xylulose [periplasm]
   Rhea 28446, 28447; MetaNetX MNXR97833

36. Iron (II) transport via ABC system (FE2abc)
   ATP [cytosol] + Fe2+ [extracellular space] + H2O [cytosol] → ADP [cytosol] + Fe2+ [cytosol] + H+ [cytosol] + Phosphate [cytosol]
   Genes: k141_18_147 or k141_19_170 or k141_19_231
   MetaNetX MNXR99504

37. Iron (III) transport via ABC system (FE3abc), EC 3.6.3.30
   ATP [cytosol] + Iron (Fe3+) [extracellular space] + H2O [cytosol] → ADP [cytosol] + Iron (Fe3+) [cytosol] + H+ [cytosol] + Phosphate [cytosol]
   Genes: k141_13_74 or k141_17_126 or k141_17_151 or k141_19_325 or k141_7_13
   Rhea 12332, 12333; MetaNetX MNXR99525

38. Ferric iron uptake, plasma membrane (FE3t)
   Iron (Fe3+) [extracellular space] ⇌ Iron (Fe3+) [cytosol]
   Genes: k141_17_16
   Rhea 34971, 34972; MetaNetX MNXR99522

39. Iron  III  dicitrate transport via ABC system (FEDCabc)
   ATP [cytosol] + 2 Citrate [extracellular space] + Iron (Fe3+) [extracellular space] + H2O [cytosol] → ADP [cytosol] + 2 Citrate [cytosol] + Iron (Fe3+) [cytosol] + H+ [cytosol] + Phosphate [cytosol]
   Genes: k141_19_231
   MetaNetX MNXR99538

40. D-fructose transport via PEP:Pyr PTS (FRUpts)
   D-Fructose [extracellular space] + Phosphoenolpyruvate [cytosol] → D-Fructose 1-phosphate [cytosol] + Pyruvate [cytosol]
   Genes: k141_17_103 or k141_17_99 or (k141_17_103 and k141_17_97)
   MetaNetX MNXR99661

41. Galactitol transport via PEP:Pyr PTS (GALTpts)
   Galactitol [extracellular space] + Phosphoenolpyruvate [cytosol] → Galactitol 1-phosphate [cytosol] + Pyruvate [cytosol]
   Genes: k141_17_103
   MetaNetX MNXR100018

42. D-galactose transport via ABC system (GALabc), EC 3.6.3.17
   ATP [cytosol] + D-Galactose [extracellular space] + H2O [cytosol] → ADP [cytosol] + D-Galactose [cytosol] + H+ [cytosol] + Phosphate [cytosol]
   Genes: k141_19_138 or (k141_12_28 and k141_12_29)
   MetaNetX MNXR100023

43. D galactose transport in via proton symport (GALt2)
   D-Galactose [extracellular space] + H+ [extracellular space] → D-Galactose [cytosol] + H+ [cytosol]
   Genes: k141_5_35
   Rhea 29019, 29020; MetaNetX MNXR100026

44. D-glucosamine transport via PEP:Pyr PTS (GAMpts)
   D-Glucosamine [extracellular space] + Phosphoenolpyruvate [cytosol] → D-Glucosamine 6-phosphate [cytosol] + Pyruvate [cytosol]
   Genes: k141_17_103 or k141_17_306
   MetaNetX MNXR100034

45. D gluconate transport via proton symport (GLCNt2ir)
   D Gluconate [extracellular space] + H+ [extracellular space] → D Gluconate [cytosol] + H+ [cytosol]
   Genes: k141_17_135
   Rhea 28831, 28832; MetaNetX MNXR100209

46. D-gluconate transport via proton symport, reversible (GLCNt2r)
   D-Gluconate [extracellular space] + H+ [extracellular space] → D-Gluconate [cytosol] + H+ [cytosol]
   Genes: k141_17_135
   Rhea 28831, 28832; MetaNetX MNXR100209

47. D-glucose transport via ABC system (GLCabc), EC 3.6.3.17
   ATP [cytosol] + D-Glucose [extracellular space] + H2O [cytosol] → ADP [cytosol] + D-Glucose [cytosol] + H+ [cytosol] + Phosphate [cytosol]
   Genes: (k141_12_28 and k141_12_29) or (k141_20_7 and k141_3_21) or (k141_17_46 and k141_22_15 and k141_9_9) or (k141_19_4 and k141_20_7 and k141_5_20 and k141_9_9)
   MetaNetX MNXR100236

48. D-glucose transport via PEP:Pyr PTS (GLCpts)
   D-Glucose [extracellular space] + Phosphoenolpyruvate [cytosol] → D-Glucose 6-phosphate [cytosol] + Pyruvate [cytosol]
   Genes: k141_17_103 or k141_17_306 or (k141_17_103 and k141_17_306)
   MetaNetX MNXR100237

49. L-glutamine transport via ABC system (GLNabc), EC 3.6.3.21
   ATP [cytosol] + L-Glutamine [extracellular space] + H2O [cytosol] → ADP [cytosol] + L-Glutamine [cytosol] + H+ [cytosol] + Phosphate [cytosol]
   Genes: k141_19_126 or k141_19_127 or k141_19_349 or k141_19_46 or k141_20_2 or k141_20_3 or (k141_19_126 and k141_19_127) or (k141_19_129 and k141_19_46) or (k141_19_32 and k141_20_5 and k141_2_43) or (k141_19_127 and k141_19_31 and k141_19_32 and k141_19_34) or (k141_19_128 and k141_19_129 and k141_19_32 and k141_9_17)
   Rhea 29895, 29896; MetaNetX MNXR100258

50. Glucan transport via ATP transporter (GLUCAN2abc)
   ATP [cytosol] + Beta-1,3/1,4-glucan (Barley, n=6, Glc beta1->3,4 Glc) [extracellular space] + H2O [cytosol] → ADP [cytosol] + Beta-1,3/1,4-glucan (Barley, n=6, Glc beta1->3,4 Glc) [cytosol] + H+ [cytosol] + Phosphate [cytosol]
   Genes: k141_17_237 and k141_17_238 and k141_19_260
   MetaNetX MNXR100279

51. Glucan transport via ATP transporter (GLUCANabc)
   ATP [cytosol] + Beta-1,3/1,4-glucan (Barley, n=4, Glc beta1->3,4 Glc) [extracellular space] + H2O [cytosol] → ADP [cytosol] + Beta-1,3/1,4-glucan (Barley, n=4, Glc beta1->3,4 Glc) [cytosol] + H+ [cytosol] + Phosphate [cytosol]
   Genes: k141_17_237 and k141_17_238 and k141_19_260
   MetaNetX MNXR100280

52. L-glutamate transport via ABC system (GLUabc), EC 3.6.3.21
   ATP [cytosol] + L-Glutamate [extracellular space] + H2O [cytosol] → ADP [cytosol] + L-Glutamate [cytosol] + H+ [cytosol] + Phosphate [cytosol]
   Genes: k141_19_126 or k141_19_127 or k141_19_349 or k141_20_2 or k141_20_3 or (k141_19_126 and k141_19_127) or (k141_19_128 and k141_9_17)
   Rhea 29035, 29036; MetaNetX MNXR100299

53. Glycine betaine transport via ABC system (GLYBabc)
   ATP [cytosol] + Glycine betaine [extracellular space] + H2O [cytosol] → ADP [cytosol] + Glycine betaine [cytosol] + H+ [cytosol] + Phosphate [cytosol]
   Genes: k141_13_74 or k141_18_195 or k141_18_45 or (k141_13_23 and k141_13_24) or (k141_13_24 and k141_18_195)
   Rhea 32783, 32784; MetaNetX MNXR100314

54. Sn-Glycerol 3-phosphate transport via ABC system (GLYC3Pabc), EC 3.6.3.20
   ATP [cytosol] + Glycerol 3-phosphate [extracellular space] + H2O [cytosol] → ADP [cytosol] + Glycerol 3-phosphate [cytosol] + H+ [cytosol] + Phosphate [cytosol]
   Genes: (k141_12_36 and k141_17_44 and k141_17_47) or (k141_17_47 and k141_2_6 and k141_9_9)
   Rhea 21668, 21669; MetaNetX MNXR100320

55. Glycine transport via ABC system (GLYabcpp)
   ATP [cytosol] + Glycine [periplasm] + H2O [cytosol] → ADP [cytosol] + Glycine [cytosol] + H+ [cytosol] + Phosphate [cytosol]
   Genes: (k141_19_128 and k141_19_32 and k141_2_42) or (k141_2_18 and k141_2_19 and k141_2_20 and k141_2_21)
   MetaNetX MNXR100367

56. Glutathione transport (GTHRDt2_1)
   ATP [cytosol] + Reduced glutathione [extracellular space] + H2O [cytosol] → ADP [cytosol] + Reduced glutathione [cytosol] + H+ [cytosol] + Phosphate [cytosol]
   Genes: k141_13_118 or (k141_13_118 and k141_13_89) or (k141_19_126 and k141_19_127) or (k141_19_126 and k141_20_3) or (k141_13_118 and k141_13_88 and k141_13_89)

57. H2s transport (diffusion) (H2St1)
   Hydrogen sulfide [cytosol] ⇌ Hydrogen sulfide [extracellular space]
   Genes: none (spontaneous)
   MetaNetX MNXR100494

58. L-histidine transport via ABC system (HISabc), EC 3.6.3.21
   ATP [cytosol] + H2O [cytosol] + L-Histidine [extracellular space] → ADP [cytosol] + H+ [cytosol] + L-Histidine [cytosol] + Phosphate [cytosol]
   Genes: k141_19_126 or k141_19_127 or k141_19_131 or k141_19_349 or k141_20_2 or k141_20_3 or k141_2_43
   Rhea 29891, 29892; MetaNetX MNXR100644

59. L histidine reversible transport via proton symport (HISt2r)
   H+ [extracellular space] + L-Histidine [extracellular space] → H+ [cytosol] + L-Histidine [cytosol]
   Genes: k141_23_58
   Rhea 37047, 37048; MetaNetX MNXR100645

60. Hydroxymethl pyrimidine phosphate ABC transport (HMPPtr)
   4-Amino-5-hydroxymethyl-2-methylpyrimidine [extracellular space] + ATP [cytosol] + H2O [cytosol] → 4-Amino-5-hydroxymethyl-2-methylpyrimidine [cytosol] + ADP [cytosol] + H+ [cytosol] + Phosphate [cytosol]
   Genes: k141_18_188 and k141_18_189

61. Hydroquinone transport inout via proton symport (HQNt6)
   H+ [extracellular space] + Hydroquinone [extracellular space] ⇌ H+ [cytosol] + Hydroquinone [cytosol]
   MetaNetX MNXR100703

62. L-isoleucine transport via ABC system (ILEabc)
   ATP [cytosol] + H2O [cytosol] + L-Isoleucine [extracellular space] → ADP [cytosol] + H+ [cytosol] + L-Isoleucine [cytosol] + Phosphate [cytosol]
   Genes: k141_19_126 or k141_19_127 or k141_19_349 or k141_20_2 or k141_20_3 or (k141_2_18 and k141_2_19 and k141_2_20 and k141_2_21)
   Rhea 29819, 29820; MetaNetX MNXR100821

63. L isoleucine reversible transport via proton symport (ILEt2r)
   H+ [extracellular space] + L-Isoleucine [extracellular space] → H+ [cytosol] + L-Isoleucine [cytosol]
   Genes: k141_19_195 or (k141_19_195 and k141_19_196)
   MetaNetX MNXR100822

64. Myo-Inositol transport (transport mechanism unknown - evidence from biolog data) (INOST_Et)
   Myo-Inositol [extracellular space] ⇌ Myo-Inositol [cytosol]

65. Inositol transport in via ABC transport (INSTabc)
   ATP [cytosol] + H2O [cytosol] + Myo-Inositol [extracellular space] → ADP [cytosol] + H+ [cytosol] + Myo-Inositol [cytosol] + Phosphate [cytosol]
   Genes: k141_12_29 and k141_5_19 and k141_9_9
   MetaNetX MNXR100846

66. Inositol transport in via proton symport (INSTt2)
   H+ [extracellular space] + Myo-Inositol [extracellular space] → H+ [cytosol] + Myo-Inositol [cytosol]
   Genes: k141_13_99
   MetaNetX MNXR100841

67. Lactose transport via ABC system (import) (LCTSabc)
   ATP [cytosol] + H2O [cytosol] + Lactose [extracellular space] → ADP [cytosol] + H+ [cytosol] + Lactose [cytosol] + Phosphate [cytosol]
   Genes: (k141_17_237 and k141_17_241) or (k141_20_7 and k141_3_21) or (k141_3_21 and k141_3_22)
   MetaNetX MNXR101024

68. Cysteate transport via ABC system (LCYSTabc)
   L-Cysteate [extracellular space] + ATP [cytosol] + H2O [cytosol] → L-Cysteate [cytosol] + ADP [cytosol] + H+ [cytosol] + Phosphate [cytosol]
   Genes: k141_17_362
   MetaNetX MNXR101033

69. L-leucine transport via ABC system (LEUabc)
   ATP [cytosol] + H2O [cytosol] + L-Leucine [extracellular space] → ADP [cytosol] + H+ [cytosol] + L-Leucine [cytosol] + Phosphate [cytosol]
   Genes: k141_19_126 or k141_19_127 or k141_19_349 or k141_20_2 or k141_20_3 or (k141_2_18 and k141_2_19 and k141_2_20 and k141_2_21)
   Rhea 29807, 29808; MetaNetX MNXR101054

70. L-leucine transport in via sodium symport (LEUt4rpp)
   L-Leucine [periplasm] + Sodium [periplasm] ⇌ L-Leucine [cytosol] + Sodium [cytosol]
   Rhea 29263, 29264; MetaNetX MNXR101056

71. L leucine reversible transport via proton symport (LEUt2r)
   H+ [extracellular space] + L-Leucine [extracellular space] → H+ [cytosol] + L-Leucine [cytosol]
   Genes: k141_19_195 or k141_19_22 or (k141_19_195 and k141_19_196)
   MetaNetX MNXR101055

72. Lipoate transport via proton symport (LIPOPBt)
   H+ [extracellular space] + Lipoate [extracellular space] → H+ [cytosol] + Lipoate [cytosol]
   Genes: k141_3_50

73. Laminoribiose transport via ABC-transporter (LMN2abc)
   ATP [cytosol] + H2O [cytosol] + Laminaribiose [extracellular space] → ADP [cytosol] + H+ [cytosol] + Laminaribiose [cytosol] + Phosphate [cytosol]
   Genes: (k141_12_28 and k141_12_29) or (k141_17_237 and k141_17_238 and k141_17_241)
   MetaNetX MNXR101099

74. MALTHPabc
   ATP [cytosol] + H2O [cytosol] + Maltoheptaose [extracellular space] → ADP [cytosol] + H+ [cytosol] + Maltoheptaose [cytosol] + Phosphate [cytosol]
   Genes: k141_17_46 and k141_22_15 and k141_9_9
   MetaNetX MNXR101352

75. Maltohexaose transport via ABC system (MALTHXabc)
   ATP [cytosol] + H2O [cytosol] + Maltohexaose [extracellular space] → ADP [cytosol] + H+ [cytosol] + Maltohexaose [cytosol] + Phosphate [cytosol]
   Genes: k141_12_28 and k141_12_29 and k141_9_9
   MetaNetX MNXR101353

76. Maltotriose transport via ABC system (MALTTRabc), EC 3.6.3
   ATP [cytosol] + H2O [cytosol] + Maltotriose [extracellular space] → ADP [cytosol] + H+ [cytosol] + Maltotriose [cytosol] + Phosphate [cytosol]
   Genes: k141_12_28 or (k141_12_28 and k141_12_29) or (k141_12_28 and k141_12_29 and k141_9_9)
   MetaNetX MNXR101358

77. Maltose transport via ABC system (MALTabc), EC 3.6.3.19
   ATP [cytosol] + H2O [cytosol] + Maltose [extracellular space] → ADP [cytosol] + H+ [cytosol] + Maltose [cytosol] + Phosphate [cytosol]
   Genes: k141_12_28 or k141_9_9 or (k141_12_28 and k141_12_29) or (k141_15_87 and k141_4_7) or (k141_20_7 and k141_3_21) or (k141_17_46 and k141_22_15 and k141_9_9) or (k141_19_4 and k141_20_7 and k141_5_20 and k141_9_9)
   Rhea 22132, 22133; MetaNetX MNXR101362

78. Maltose transport via PEP:Pyr PTS (MALTpts)
   Maltose [extracellular space] + Phosphoenolpyruvate [cytosol] → Maltose 6'-phosphate [cytosol] + Pyruvate [cytosol]
   Genes: k141_17_103 or k141_17_306 or (k141_17_103 and k141_17_306)
   MetaNetX MNXR101363

79. D-Malate transport (transport mechanism unknown - evidence from biolog data) (MAL_D_Et)
   D-Malate [extracellular space] ⇌ D-Malate [cytosol]

80. Mannobiose transport via ABC transporter (MANBabc)
   ATP [cytosol] + H2O [cytosol] + Mannobiose (beta-1,4) [extracellular space] → ADP [cytosol] + H+ [cytosol] + Mannobiose (beta-1,4) [cytosol] + Phosphate [cytosol]
   Genes: (k141_17_238 and k141_17_239) or (k141_13_91 and k141_17_238 and k141_17_239)
   MetaNetX MNXR101393

81. Mannotriose transport via ABC transporter (MANTRabc)
   ATP [cytosol] + H2O [cytosol] + Mannotriose (beta-1,4) [extracellular space] → ADP [cytosol] + H+ [cytosol] + Mannotriose (beta-1,4) [cytosol] + Phosphate [cytosol]
   Genes: k141_17_238 and k141_17_239
   MetaNetX MNXR101398